One subsystem of AGORA2 Escherichia coli O26 H11 str CVM9952, a genome-scale metabolic model of Escherichia coli O26 H11 str CVM9952, version 2.01: 15 reactions and 17 genes.

- 3-Hydroxyphenylacetate + H+ + NADH + O2 → (3,4-dihydroxyphenyl)acetate + H2O + NAD+ in the cytosol. 3-Hydroxyphenylacetate,NADH:oxygen oxidoreductase (3-hydroxylating) (EC 1.14.13.3), encoded by BD54_RS23350. MetaNetX MNXR15304.
- (3,4-dihydroxyphenyl)acetate + O2 → 5-Carboxymethyl-2-hydroxymuconate semialdehyde + H+ in the cytosol. 3,4-dihydroxyphenylacetate 2,3-dioxygenase (EC 1.13.11.15), encoded by BD54_RS23320. MetaNetX MNXR56777.
- 5-Carboxymethyl-2-hydroxymuconate semialdehyde + H2O + NAD+ → 5-Carboxymethyl-2-hydroxymuconate + 2 H+ + NADH in the cytosol. 4 carboxy 2 hydroxymuconate 6 semialdehyde dehydrogenase (EC 1.1.1.312), encoded by BD54_RS23315. MetaNetX MNXR56603.
- 5-Carboxymethyl-2-hydroxymuconate ⇌ 5-Carboxy-2-oxohept-3-enedioate in the cytosol. 5 carboxymethyl 2 hydroxymuconate delta isomerase (EC 5.3.3.10), encoded by BD54_RS23325. MetaNetX MNXR81415.
- 5-Carboxy-2-oxohept-3-enedioate + H+ → 2-Hydroxyhepta-2-4-dienedioate + CO2 in the cytosol. 5 carboxy 2 oxohept 3 enedioate decarboxylation (EC 4.1.1.68), encoded by BD54_RS23310. MetaNetX MNXR85217.
- 2-Hydroxyhepta-2-4-dienedioate ⇌ 2-Oxohept-3-ene-1,7-dioate in the cytosol. 2-hydroxyhepta-2,4-diene-1,7-dioate isomerase (EC 4.1.1.68), encoded by BD54_RS23310. MetaNetX MNXR85184.
- 2-Oxohept-3-ene-1,7-dioate + H2O → 2,4-Dihydroxyhept-2-enedioate in the cytosol. 2-oxo-hept-3-ene-1,7-dioate hydratase (EC 4.2.1.-), encoded by BD54_RS23330. MetaNetX MNXR83522.
- 2,4-Dihydroxyhept-2-enedioate → Pyruvate + Succinic semialdehyde in the cytosol. 2,4-dihydroxyhept-2-ene-1,7-dioic acid aldolase (EC 4.1.2.52), encoded by BD54_RS23335. MetaNetX MNXR59271.
- 4-hydroxyphenylacetate + H+ + NADH + O2 → (3,4-dihydroxyphenyl)acetate + H2O + NAD+ in the cytosol. 4-hydroxyphenylacetate,nadh[c]:oxygen oxidoreductase (3-hydroxylating) (EC 1.14.13.3), encoded by BD54_RS23350. MetaNetX MNXR72011.
- L-Arogenate + NAD+ ⇌ CO2 + NADH + L-tyrosine in the cytosol. Arogenate dehydrogenase (NAD+) (EC 1.3.1.43), encoded by 1163738.3.4514_10_23.peg. MetaNetX MNXR7251.
- S-Adenosyl-L-methionine + NADPH + L-tyrosine ⇌ 5-Deoxyadenosine + H+ + Iminoglycine + L-methionine + NADP+ + p-Cresol in the cytosol. 2-iminoacetate synthase, encoded by 1163738.3.5481.peg.
- 2-Oxoglutarate + L-tyrosine ⇌ 3-(4-hydroxyphenyl)pyruvate + L-glutamate in the cytosol. Tyrosine Transaminase (EC 2.6.1.1, 2.6.1.5, 2.6.1.57, 2.6.1.9), encoded by 1163738.3.1229_16_21.peg or 1163738.3.1229_16_21.peg or 1163738.3.2092_20.peg or 1163738.3.4967_21.peg or 1163738.3.4968_21.peg or 1163738.3.60_16.peg or 1163738.3.787_21.peg. KEGG R00734; MetaNetX MNXR105000.
- NAD+ + Prephenate → 3-(4-hydroxyphenyl)pyruvate + CO2 + NADH in the cytosol. prephenate dehydrogenase (EC 1.3.1.12), encoded by 1163738.3.4514_10_23.peg. MetaNetX MNXR4402.
- NADP+ + Prephenate → 3-(4-hydroxyphenyl)pyruvate + CO2 + NADPH in the cytosol. PrephenateNADP+ oxidoreductase(decarboxylating) (EC 1.3.1.13), encoded by BD54_RS04950. MetaNetX MNXR4403.
- H2O + O2 + Tyramine → (4-hydroxyphenyl)acetaldehyde + Hydrogen peroxide + Ammonium in the cytosol. Tyramine:Oxygen Oxidoreductase (Deaminating) (Flavin-Containing) (Cytosol) (EC 1.4.3.21, 1.4.3.4, 1.4.9.2, 1.4.99.4), encoded by BD54_RS20970. KEGG R02382; MetaNetX MNXR104996.

Genes: 1163738.3.5481.peg, BD54_RS23350, BD54_RS23315, BD54_RS23310, BD54_RS23325, BD54_RS23335, BD54_RS23320, 1163738.3.4514_10_23.peg, BD54_RS23330, BD54_RS04950, BD54_RS20970, 1163738.3.1229_16_21.peg, 1163738.3.2092_20.peg, 1163738.3.4967_21.peg, 1163738.3.4968_21.peg, 1163738.3.60_16.peg, 1163738.3.787_21.peg

Subsystem: Tyrosine metabolism